Cholesterol metabolism in Enterococcus faecalis B1505
Subsystem of AGORA2 Enterococcus faecalis B1505, a genome-scale metabolic model of Enterococcus faecalis B1505, version 2.01. It holds 4 reactions and 5 genes.

- Dimethylallyl diphosphate + Isopentenyl diphosphate → Geranyl diphosphate + Diphosphate in the cytosol. Dimethylallyltranstransferase (EC 2.5.1.1), encoded by unknown genes and S95_RS08805 and unknown gene. Rhea 22411; KEGG R01658; MetaNetX MNXR97512.
- Geranyl diphosphate + Isopentenyl diphosphate → Farnesyl diphosphate + Diphosphate in the cytosol. Geranyltranstransferase (EC 2.5.1.10), encoded by S95_RS08805 and unknown genes. Rhea 19364; KEGG R02003; MetaNetX MNXR99634.
- Farnesyl diphosphate + Isopentenyl diphosphate → 2-trans,6-trans,10-trans-geranylgeranyl diphosphate(3-) + Diphosphate in the cytosol. Farnesyltranstransferase (EC 2.5.1.29), encoded by (S95_RS19320 or S95_RS14045) or S95_RS19315. MetaNetX MNXR55435.
- Farnesyl diphosphate + Isopentenyl diphosphate → Diphosphate + trans,trans,cis-Geranylgeranyl diphosphate in the cytosol. Farnesyltranstransferase (Trans, Trans, Cis-Geranylgeranyl Diphosphate-Generating) (EC 2.5.1.-), encoded by S95_RS15585. MetaNetX MNXR99666.